One subsystem of filtered-Reactions.tbl (DriesClose/Validation-PaRMMoSaHN), a genome-scale metabolic model of an organism or community that the file does not name: 11 reactions and 4 genes.

1. L-Tryptophan:2-oxoglutarate aminotransferase, EC 2.6.1.1, 2.6.1.57, 2.6.1.27
   2-Oxoglutarate + L-Tryptophan ⇌ L-Glutamate + Indolepyruvate  (cytosol)
   Genes: BPNJPA_14310

2. L-Phenylalanine:2-oxoglutarate aminotransferase, EC 2.6.1.1, 2.6.1.57, 2.6.1.27
   2-Oxoglutarate + L-Phenylalanine ⇌ L-Glutamate + Phenylpyruvate  (cytosol)
   Genes: BPNJPA_09290 or BPNJPA_14310

3. 5-Hydroxy-L-tryptophan:2-oxoglutarate aminotransferase, EC 2.6.1.1, 2.6.1.57, 2.6.1.27
   2-Oxoglutarate + 5-Hydroxy-L-tryptophan ⇌ L-Glutamate + 5-Hydroxyindolepyruvate  (cytosol)
   Genes: BPNJPA_14310

4. Phenyllactate:NAD+ oxidoreductase, EC 1.1.1.110, 1.1.1.222
   NAD + PLCT ⇌ H+ + NADH + Phenylpyruvate  (cytosol)
   Genes: BPNJPA_10675

5. Phenyllactate:NADP+ oxidoreductase, EC 1.1.1.110, 1.1.1.222
   NADP + PLCT ⇌ H+ + NADPH + Phenylpyruvate  (cytosol)
   Genes: BPNJPA_10675

6. Indolelactate:NAD+ oxidoreductase, EC 1.1.1.110, 1.1.1.222
   NAD + Indolelactate ⇌ H+ + NADH + Indolepyruvate  (cytosol)
   Genes: BPNJPA_10675

7. L-phenylalanine carboxy-lyase (phenylethylamine-forming), EC 4.1.1.28, 4.1.1.26, 4.1.1.27
   H+ + L-Phenylalanine → CO2 + Phenethylamine  (cytosol)
   Genes: BPNJPA_01635

8. 4-hydroxyphenyllactate:NAD+ oxidoreductase, EC 1.1.1.110, 1.1.1.222
   NAD + HPL ⇌ H+ + NADH + p-hydroxyphenylpyruvate  (cytosol)
   Genes: BPNJPA_10675

9. (R)-3-(4-hydroxyphenyl)lactate:NAD+ 2-oxidoreductase, EC 1.1.1.110, 1.1.1.222
   NAD + (R)-3-(4-Hydroxyphenyl)lactate ⇌ H+ + NADH + p-hydroxyphenylpyruvate  (cytosol)
   Genes: BPNJPA_10675

10. 4-Hydroxyphenyllactate:NADP+ oxidoreductase, EC 1.1.1.110, 1.1.1.222
   NADP + HPL ⇌ H+ + NADPH + p-hydroxyphenylpyruvate  (cytosol)
   Genes: BPNJPA_10675

11. (R)-3-(4-hydroxyphenyl)lactate:NADP+ 2-oxidoreductase, EC 1.1.1.110, 1.1.1.222
   NADP + (R)-3-(4-Hydroxyphenyl)lactate ⇌ H+ + NADPH + p-hydroxyphenylpyruvate  (cytosol)
   Genes: BPNJPA_10675

Genes: BPNJPA_14310, BPNJPA_09290, BPNJPA_01635, BPNJPA_10675

Subsystem: L-phenylalanine degradation IV (mammalian, via side chain)